A KEGG organism pathway
Organism: Stenotrophomonas sp. MYb57 (Prokaryotes > Bacteria > other Gammaproteobacteria > Stenotrophomonas)
Genes are placed on KEGG's reference pathway by orthology. The organism may not use every step.

Reaction sequence 1:
1. UDP-glucose => UDP-glucuronate. UDP-glucose + H2O + 2 NAD+ <=> UDP-glucuronate + 2 NADH + 2 H+ (R00286, EC 1.1.1.22). Catalysed by UDPglucose 6-dehydrogenase: CLM74_13900.
2. UDP-glucuronate <=> UDP-D-galacturonate (R01385, EC 5.1.3.6). Catalysed by UDP-glucuronate 4-epimerase: CLM74_20840.

Further reactions:
* L-Galactose => L-Galactono-1,4-lactone. L-Galactose + NAD+ <=> L-Galactono-1,4-lactone + NADH + H+ (R07675, EC 1.1.1.122). Catalysed by D-threo-aldose 1-dehydrogenase: CLM74_11895.
* D-Glucuronolactone <=> D-Glucarate. D-Glucuronolactone + NAD+ + 2 H2O <=> D-Glucarate + NADH + H+ (R02957, EC 1.2.1.3). Catalysed by aldehyde dehydrogenase (NAD+): CLM74_06565.
* 2,5-Dioxopentanoate <=> 2-Oxoglutarate. 2,5-Dioxopentanoate + NADP+ + H2O <=> 2-Oxoglutarate + NADPH + H+ (R00264, EC 1.2.1.3). Catalysed by aldehyde dehydrogenase (NAD+): CLM74_06565.

This pathway is Ascorbate and aldarate metabolism - Stenotrophomonas sp. MYb57.
KEGG pathway stem00053
Class: Metabolism > Carbohydrate metabolism

Modules complete in this genome:
* UDP-GlcA/GalA biosynthesis, UDP-Glc => UDP-GlcA => UDP-GalA (M00999)
